One subsystem of BIN_15 (celawson87/reverseEcology), a genome-scale metabolic model of an organism or community that the file does not name: 18 reactions and 11 genes.
The model file names no subsystems; reactions are grouped by the subsystem or pathway that their identifiers have in BiGG, VMH, KEGG or MetaCyc, so a group may be only a fragment of its pathway.

reaction | equation | compartment | EC | gene rule | PMID
(S)-3-Hydroxytetradecanoyl-CoA hydro-lyase | (S)-3-Hydroxytetradecanoyl-CoA ⇌ (2E)-Tetradecenoyl-CoA + H2O | cytosol | 4.2.1.17, 4.2.1.74 | BIN_15_CDS_2148 or BIN_15_CDS_2956 or BIN_15_CDS_3553 or BIN_15_CDS_2341 or BIN_15_CDS_2472 | -
Lauroyl-CoA:acetyl-CoA C-acyltransferase | Lauroyl-CoA + Acetyl-CoA ⇌ CoA + 3-Oxotetradecanoyl-CoA | cytosol | 2.3.1.16 | BIN_15_CDS_1803 or BIN_15_CDS_1981 or BIN_15_CDS_3018 | -
(S)-3-Hydroxytetradecanoyl-CoA:NAD+ oxidoreductase | NAD + (S)-3-Hydroxytetradecanoyl-CoA ⇌ H+ + 3-Oxotetradecanoyl-CoA + NADH | cytosol | 1.1.1.211, 1.1.1.35 | unknown gene and (BIN_15_CDS_2152 or BIN_15_CDS_2151 or BIN_15_CDS_2296) | -
(S)-Hydroxydecanoyl-CoA:NAD+ oxidoreductase | NAD + (S)-Hydroxydecanoyl-CoA ⇌ H+ + 3-Oxodecanoyl-CoA + NADH | cytosol | 1.1.1.211, 1.1.1.35 | unknown gene and (BIN_15_CDS_2152 or BIN_15_CDS_2151 or BIN_15_CDS_2296) | -
Octanoyl-CoA:acetyl-CoA C-acyltransferase | Acetyl-CoA + Octanoyl-CoA ⇌ CoA + 3-Oxodecanoyl-CoA | cytosol | 2.3.1.16 | BIN_15_CDS_1803 or BIN_15_CDS_1981 or BIN_15_CDS_3018 | -
(S)-Hydroxydecanoyl-CoA hydro-lyase | (S)-Hydroxydecanoyl-CoA ⇌ H2O + (2E)-Decenoyl-CoA | cytosol | 4.2.1.17, 4.2.1.74 | BIN_15_CDS_2148 or BIN_15_CDS_2956 or BIN_15_CDS_3553 or BIN_15_CDS_2341 or BIN_15_CDS_2472 | -
(S)-3-Hydroxydodecanoyl-CoA hydro-lyase | (S)-3-Hydroxydodecanoyl-CoA ⇌ H2O + (2E)-Dodecenoyl-CoA | cytosol | 4.2.1.17, 4.2.1.74 | BIN_15_CDS_2148 or BIN_15_CDS_2956 or BIN_15_CDS_3553 or BIN_15_CDS_2341 or BIN_15_CDS_2472 | -
Hexanoyl-CoA:acetyl-CoA C-acyltransferase | Acetyl-CoA + Hexanoyl-CoA ⇌ CoA + 3-Oxooctanoyl-CoA | cytosol | 2.3.1.16 | BIN_15_CDS_1803 or BIN_15_CDS_1981 or BIN_15_CDS_3018 | -
(S)-Hydroxyoctanoyl-CoA:NAD+ oxidoreductase | NAD + (S)-Hydroxyoctanoyl-CoA ⇌ H+ + 3-Oxooctanoyl-CoA + NADH | cytosol | 1.1.1.211, 1.1.1.35 | unknown gene and (BIN_15_CDS_2152 or BIN_15_CDS_2151 or BIN_15_CDS_2296) | -
(S)-3-Hydroxyhexadecanoyl-CoA:NAD+ oxidoreductase | (S)-3-Hydroxyhexadecanoyl-CoA + NAD ⇌ 3-Oxopalmitoyl-CoA + H+ + NADH | cytosol | 1.1.1.211, 1.1.1.35 | unknown gene and (BIN_15_CDS_2152 or BIN_15_CDS_2151 or BIN_15_CDS_2296) | -
myristoyl-CoA:acetylCoA C-myristoyltransferase | Myristoyl-CoA + Acetyl-CoA ⇌ CoA + 3-Oxopalmitoyl-CoA | cytosol | 2.3.1.155, 2.3.1.16 | BIN_15_CDS_1803 or BIN_15_CDS_1981 or BIN_15_CDS_3018 | -
(S)-3-Hydroxydodecanoyl-CoA:NAD+ oxidoreductase | NAD + (S)-3-Hydroxydodecanoyl-CoA ⇌ H+ + 3-Oxododecanoyl-CoA + NADH | cytosol | 1.1.1.211, 1.1.1.35 | unknown gene and (BIN_15_CDS_2152 or BIN_15_CDS_2151 or BIN_15_CDS_2296) | -
Decanoyl-CoA:acetyl-CoA C-acyltransferase | Acetyl-CoA + Decanoyl-CoA ⇌ CoA + 3-Oxododecanoyl-CoA | cytosol | 2.3.1.16 | BIN_15_CDS_1803 or BIN_15_CDS_1981 or BIN_15_CDS_3018 | -
(S)-Hydroxyhexanoyl-CoA hydro-lyase | (S)-Hydroxyhexanoyl-CoA ⇌ H2O + (2E)-Hexenoyl-CoA | cytosol | 4.2.1.-, 4.2.1.17, 4.2.1.74 | BIN_15_CDS_2148 or BIN_15_CDS_2956 or BIN_15_CDS_3553 or BIN_15_CDS_2341 or BIN_15_CDS_2472 | -
Acetyl-CoA:acetyl-CoA C-acetyltransferase | Butyryl-CoA + Acetyl-CoA ⇌ CoA + 3-Oxohexanoyl-CoA | cytosol | 2.3.1.16, 2.3.1.9 | (BIN_15_CDS_1803 or BIN_15_CDS_1981 or BIN_15_CDS_3018) or (BIN_15_CDS_1803 or BIN_15_CDS_1981 or BIN_15_CDS_3018) | -
(S)-Hydroxyhexanoyl-CoA:NAD+ oxidoreductase | (S)-Hydroxyhexanoyl-CoA + NAD ⇌ H+ + 3-Oxohexanoyl-CoA + NADH | cytosol | 1.1.1.211, 1.1.1.35 | unknown gene and (BIN_15_CDS_2152 or BIN_15_CDS_2151 or BIN_15_CDS_2296) | -
(S)-3-Hydroxyhexadecanoyl-CoA hydro-lyase | (S)-3-Hydroxyhexadecanoyl-CoA ⇌ H2O + (2E)-Hexadecenoyl-CoA | cytosol | 4.2.1.17, 4.2.1.74 | BIN_15_CDS_2148 or BIN_15_CDS_2956 or BIN_15_CDS_3553 or BIN_15_CDS_2341 or BIN_15_CDS_2472 | -
(S)-Hydroxyoctanoyl-CoA hydro-lyase | (S)-Hydroxyoctanoyl-CoA ⇌ H2O + (2E)-Octenoyl-CoA | cytosol | 4.2.1.17, 4.2.1.74 | BIN_15_CDS_2148 or BIN_15_CDS_2956 or BIN_15_CDS_3553 or BIN_15_CDS_2341 or BIN_15_CDS_2472 | -

Genes: BIN_15_CDS_2148, BIN_15_CDS_2956, BIN_15_CDS_3553, BIN_15_CDS_2341, BIN_15_CDS_2472, BIN_15_CDS_1803, BIN_15_CDS_1981, BIN_15_CDS_3018, BIN_15_CDS_2152, BIN_15_CDS_2151, BIN_15_CDS_2296

Subsystem: Fatty acid elongation